Fatty acid activation (cytosolic) in Homo sapiens
Subsystem of blankName (saracardoso/Metabolic_Models), a genome-scale metabolic model of Homo sapiens. It holds 67 reactions and 17 genes.

1. MAR00156, EC 6.2.1.2
   AMP + butyryl-CoA + PPi <-> ATP + butyrate + CoA  (cytosol)
   Genes: ACSM3 or ACSM2B or ACSM1 or ACSM5 or ACSM2A or ACSM4
   KEGG R01176; MetaNetX MNXR106508

2. MAR00165, EC 6.2.1.2
   AMP + pentanoyl-CoA + PPi <-> ATP + CoA + valeric acid  (cytosol)
   Genes: ACSM3 or ACSM2B or ACSM1 or ACSM5 or ACSM2A or ACSM4

3. MAR00168, EC 6.2.1.2
   AMP + hexanoyl-CoA + PPi <-> ATP + CoA + hexanoic acid  (cytosol)
   Genes: ACSM3 or ACSM2B or ACSM1 or ACSM5 or ACSM2A or ACSM4

4. MAR00171, EC 6.2.1.2
   AMP + heptanoyl-CoA + PPi -> ATP + CoA + heptylic acid  (cytosol)
   Genes: ACSM3 or ACSM2B or ACSM1 or ACSM5 or ACSM2A or ACSM4 Closed in the default model.

5. MAR00174, EC 6.2.1.2
   AMP + octanoyl-CoA + PPi <-> ATP + CoA + octanoic acid  (cytosol)
   Genes: ACSM3 or ACSM2B or ACSM1 or ACSM5 or ACSM2A or ACSM4

6. MAR00177, EC 6.2.1.2
   AMP + nonanoyl-CoA + PPi <-> ATP + CoA + nonanoic acid  (cytosol)
   Genes: ACSM3 or ACSM2B or ACSM1 or ACSM5 or ACSM2A or ACSM4

7. MAR00180, EC 6.2.1.2
   AMP + decanoyl-CoA + PPi <-> ATP + CoA + decanoic acid  (cytosol)
   Genes: ACSM3 or ACSM2B or ACSM1 or ACSM5 or ACSM2A or ACSM4

8. MAR00184, EC 6.2.1.2
   AMP + PPi + undecanoyl-CoA -> ATP + CoA + undecylic acid  (cytosol)
   Genes: ACSM3 or ACSM2B or ACSM1 or ACSM5 or ACSM2A or ACSM4 Closed in the default model.

9. MAR00188, EC 6.2.1.3
   AMP + lauroyl-CoA + PPi -> ATP + CoA + lauric acid  (cytosol)
   Genes: ACSL4 or ACSBG1 or ACSL3 or ACSBG2 or SLC27A2 or ACSL1 or ACSL6 or ACSL5 or MEIKIN Closed in the default model.

10. MAR00192, EC 6.2.1.3
   AMP + PPi + tridecanoyl-CoA <-> ATP + CoA + tridecylic acid  (cytosol)
   Genes: ACSL4 or ACSBG1 or ACSL3 or ACSBG2 or SLC27A2 or ACSL1 or ACSL6 or ACSL5 or MEIKIN

11. MAR00196, EC 6.2.1.3
   AMP + myristoyl-CoA + PPi <-> ATP + CoA + myristic acid  (cytosol)
   Genes: ACSL4 or ACSBG1 or ACSL3 or ACSBG2 or SLC27A2 or ACSL1 or ACSL6 or ACSL5 or MEIKIN
   MetaNetX MNXR99145

12. MAR00200, EC 6.2.1.3
   (9E)-tetradecenoic acid + ATP + CoA <-> (9E)-tetradecenoyl-CoA + AMP + PPi  (cytosol)
   Genes: ACSL4 or ACSBG1 or ACSL3 or ACSBG2 or SLC27A2 or ACSL1 or ACSL6 or ACSL5 or MEIKIN

13. MAR00204, EC 6.2.1.3
   (7Z)-tetradecenoic acid + ATP + CoA <-> (7Z)-tetradecenoyl-CoA + AMP + PPi  (cytosol)
   Genes: ACSL4 or ACSBG1 or ACSL3 or ACSBG2 or SLC27A2 or ACSL1 or ACSL6 or ACSL5 or MEIKIN

14. MAR00209, EC 6.2.1.3
   5-tetradecenoyl-CoA + AMP + PPi <-> ATP + CoA + physeteric acid  (cytosol)
   Genes: ACSL4 or ACSBG1 or ACSL3 or ACSBG2 or SLC27A2 or ACSL1 or ACSL6 or ACSL5 or MEIKIN

15. MAR00213, EC 6.2.1.3
   AMP + pentadecanoyl-CoA + PPi <-> ATP + CoA + pentadecylic acid  (cytosol)
   Genes: ACSL4 or ACSBG1 or ACSL3 or ACSBG2 or SLC27A2 or ACSL1 or ACSL6 or ACSL5 or MEIKIN
   MetaNetX MNXR99150

16. MAR00217, EC 6.2.1.3
   AMP + palmitoyl-CoA + PPi <-> ATP + CoA + palmitate  (cytosol)
   Genes: ACSL4 or ACSBG1 or ACSL3 or ACSBG2 or SLC27A2 or ACSL1 or ACSL6 or ACSL5 or MEIKIN
   Evidence: PMID 8584017, 10548543, 17379924, 17681178, 10548543
   KEGG R01280; MetaNetX MNXR99153

17. MAR00226, EC 6.2.1.3
   AMP + palmitoleoyl-CoA + PPi -> ATP + CoA + palmitolate  (cytosol)
   Genes: ACSL4 or ACSBG1 or ACSL3 or ACSBG2 or SLC27A2 or ACSL1 or ACSL6 or ACSL5 or MEIKIN
   Evidence: PMID 8584017, 9784915, 10479480 Closed in the default model.

18. MAR00233, EC 6.2.1.3
   7-hexadecenoyl-CoA + AMP + PPi <-> 7-palmitoleic acid + ATP + CoA  (cytosol)
   Genes: ACSL4 or ACSBG1 or ACSL3 or ACSBG2 or SLC27A2 or ACSL1 or ACSL6 or ACSL5 or MEIKIN

19. MAR00237, EC 6.2.1.3
   AMP + heptadecanoyl-CoA + PPi <-> ATP + CoA + margaric acid  (cytosol)
   Genes: ACSL4 or ACSBG1 or ACSL3 or ACSBG2 or SLC27A2 or ACSL1 or ACSL6 or ACSL5 or MEIKIN

20. MAR00241, EC 6.2.1.3
   (10Z)-heptadecenoic acid + ATP + CoA <-> (10Z)-heptadecenoyl-CoA + AMP + PPi  (cytosol)
   Genes: ACSL4 or ACSBG1 or ACSL3 or ACSBG2 or SLC27A2 or ACSL1 or ACSL6 or ACSL5 or MEIKIN

21. MAR00245, EC 6.2.1.3
   9-heptadecenoyl-CoA + AMP + PPi <-> 9-heptadecylenic acid + ATP + CoA  (cytosol)
   Genes: ACSL4 or ACSBG1 or ACSL3 or ACSBG2 or SLC27A2 or ACSL1 or ACSL6 or ACSL5 or MEIKIN

22. MAR00249, EC 6.2.1.3
   AMP + PPi + stearoyl-CoA <-> ATP + CoA + stearate  (cytosol)
   Genes: ACSL4 or ACSBG1 or ACOT2 or ACSL3 or ACSBG2 or SLC27A2 or ACSL1 or ACSL6 or ACOT4 or ACSL5 or MEIKIN
   Evidence: PMID 8584017

23. MAR00255, EC 6.2.1.3
   (13Z)-octadecenoic acid + ATP + CoA <-> (13Z)-octadecenoyl-CoA + AMP + PPi  (cytosol)
   Genes: ACSL4 or ACSBG1 or ACSL3 or ACSBG2 or SLC27A2 or ACSL1 or ACSL6 or ACSL5 or MEIKIN

24. MAR00271, EC 6.2.1.3
   (13Z)-octadecenoyl-CoA + AMP + PPi <-> (7Z)-octadecenoic acid + ATP + CoA  (cytosol)
   Genes: ACSL4 or ACSBG1 or ACSL3 or ACSBG2 or SLC27A2 or ACSL1 or ACSL6 or ACSL5 or MEIKIN

25. MAR00259, EC 6.2.1.3
   AMP + cis-vaccenoyl-CoA + PPi <-> ATP + cis-vaccenic acid + CoA  (cytosol)
   Genes: ACSL4 or ACSBG1 or ACSL3 or ACSBG2 or SLC27A2 or ACSL1 or ACSL6 or ACSL5 or MEIKIN

26. MAR00263, EC 6.2.1.3
   ATP + CoA + oleate -> AMP + oleoyl-CoA + PPi  (cytosol)
   Genes: ACSL4 or ACSBG1 or ACSL3 or ACSBG2 or SLC27A2 or ACSL1 or ACSL6 or ACSL5 or MEIKIN
   Evidence: PMID 8584017
   MetaNetX MNXR99168 Closed in the default model.

27. MAR00267, EC 6.2.1.3
   (9E)-octadecenoyl-CoA + AMP + PPi <-> ATP + CoA + elaidate  (cytosol)
   Genes: ACSL4 or ACSBG1 or ACSL3 or ACSBG2 or SLC27A2 or ACSL1 or ACSL6 or ACSL5 or MEIKIN

28. MAR00275, EC 6.2.1.3
   (6Z,9Z)-octadecadienoic acid + ATP + CoA <-> (6Z,9Z)-octadecadienoyl-CoA + AMP + PPi  (cytosol)
   Genes: ACSL4 or ACSBG1 or ACSL3 or ACSBG2 or SLC27A2 or ACSL1 or ACSL6 or ACSL5 or MEIKIN

29. MAR00279, EC 6.2.1.3
   AMP + nonadecanoyl-CoA + PPi <-> ATP + CoA + nonadecylic acid  (cytosol)
   Genes: ACSL4 or ACSBG1 or ACSL3 or ACSBG2 or SLC27A2 or ACSL1 or ACSL6 or ACSL5 or MEIKIN

30. MAR00283, EC 6.2.1.3
   AMP + eicosanoyl-CoA + PPi <-> ATP + CoA + eicosanoate  (cytosol)
   Genes: ACSL4 or ACSBG1 or ACSL3 or ACSBG2 or SLC27A2 or ACSL1 or ACSL6 or ACSL5 or MEIKIN
   Rhea 46211, 46208; MetaNetX MNXR99181

31. MAR00289, EC 6.2.1.3
   (13Z)-eicosenoic acid + ATP + CoA <-> (13Z)-eicosenoyl-CoA + AMP + PPi  (cytosol)
   Genes: ACSL4 or ACSBG1 or ACSL3 or ACSBG2 or SLC27A2 or ACSL1 or ACSL6 or ACSL5 or MEIKIN

32. MAR00293, EC 6.2.1.3
   (11Z)-eicosenoyl-CoA + AMP + PPi <-> ATP + cis-gondoic acid + CoA  (cytosol)
   Genes: ACSL4 or ACSBG1 or ACSL3 or ACSBG2 or SLC27A2 or ACSL1 or ACSL6 or ACSL5 or MEIKIN

33. MAR00297, EC 6.2.1.3
   9-eicosenoic acid + ATP + CoA <-> 9-eicosenoyl-CoA + AMP + PPi  (cytosol)
   Genes: ACSL4 or ACSBG1 or ACSL3 or ACSBG2 or SLC27A2 or ACSL1 or ACSL6 or ACSL5 or MEIKIN

34. MAR00301, EC 6.2.1.3
   (8Z,11Z)-eicosadienoyl-CoA + AMP + PPi <-> 8,11-eicosadienoic acid + ATP + CoA  (cytosol)
   Genes: ACSL4 or ACSBG1 or ACSL3 or ACSBG2 or SLC27A2 or ACSL1 or ACSL6 or ACSL5 or MEIKIN

35. MAR00305, EC 6.2.1.3
   (5Z,8Z,11Z)-eicosatrienoyl-CoA + AMP + PPi <-> ATP + CoA + mead acid  (cytosol)
   Genes: ACSL4 or ACSBG1 or ACSL3 or ACSBG2 or SLC27A2 or ACSL1 or ACSL6 or ACSL5 or MEIKIN

36. MAR00309, EC 6.2.1.3
   AMP + heneicosanoyl-CoA + PPi <-> ATP + CoA + henicosanoic acid  (cytosol)
   Genes: ACSL4 or ACSBG1 or ACSL3 or ACSBG2 or SLC27A2 or ACSL1 or ACSL6 or ACSL5 or MEIKIN

37. MAR00313, EC 6.2.1.3
   AMP + docosanoyl-CoA + PPi <-> ATP + behenic acid + CoA  (cytosol)
   Genes: ACSL4 or ACSBG1 or ACSL3 or ACSBG2 or SLC27A2 or ACSL1 or ACSL6 or ACSL5 or MEIKIN

38. MAR00319, EC 6.2.1.3
   (13Z)-docosenoyl-CoA + AMP + PPi <-> ATP + cis-erucic acid + CoA  (cytosol)
   Genes: ACSL4 or ACSBG1 or ACSL3 or ACSBG2 or SLC27A2 or ACSL1 or ACSL6 or ACSL5 or MEIKIN

39. MAR00323, EC 6.2.1.3
   (11Z)-docosenoyl-CoA + AMP + PPi <-> ATP + cis-cetoleic acid + CoA  (cytosol)
   Genes: ACSL4 or ACSBG1 or ACSL3 or ACSBG2 or SLC27A2 or ACSL1 or ACSL6 or ACSL5 or MEIKIN

40. MAR00327, EC 6.2.1.3
   AMP + PPi + tricosanoyl-CoA <-> ATP + CoA + tricosanoic acid  (cytosol)
   Genes: ACSL4 or ACSBG1 or ACSL3 or ACSBG2 or SLC27A2 or ACSL1 or ACSL6 or ACSL5 or MEIKIN

41. MAR00331, EC 6.2.1.3
   AMP + PPi + tetracosanoyl-CoA <-> ATP + CoA + lignocerate  (cytosol)
   Genes: ACSL4 or ACSBG1 or ACSL3 or ACSBG2 or SLC27A2 or ACSL1 or ACSL6 or ACSL5 or MEIKIN

42. MAR00337, EC 6.2.1.3
   (15Z)-tetracosenoyl-CoA + AMP + PPi <-> ATP + CoA + nervonic acid  (cytosol)
   Genes: ACSL4 or ACSBG1 or ACSL3 or ACSBG2 or SLC27A2 or ACSL1 or ACSL6 or ACSL5 or MEIKIN

43. MAR00341, EC 6.2.1.3
   AMP + hexacosanoyl-CoA + PPi <-> ATP + cerotic acid + CoA  (cytosol)
   Genes: ACSL4 or ACSBG1 or ACSL3 or ACSBG2 or SLC27A2 or ACSL1 or ACSL6 or ACSL5 or MEIKIN

44. MAR00345, EC 6.2.1.3
   AMP + hexacosenoyl-CoA + PPi <-> ATP + CoA + ximenic acid  (cytosol)
   Genes: ACSL4 or ACSBG1 or ACSL3 or ACSBG2 or SLC27A2 or ACSL1 or ACSL6 or ACSL5 or MEIKIN

45. MAR00349, EC 6.2.1.3
   AMP + linolenoyl-CoA + PPi <-> ATP + CoA + linolenate  (cytosol)
   Genes: ACSL4 or ACSBG1 or ACSL3 or ACSBG2 or SLC27A2 or ACSL1 or ACSL6 or ACSL5 or MEIKIN

46. MAR00353, EC 6.2.1.3
   (6Z,9Z,12Z,15Z)-octadecatetraenoyl-CoA + AMP + PPi -> ATP + CoA + stearidonic acid  (cytosol)
   Genes: ACSL4 or ACSBG1 or ACSL3 or ACSBG2 or SLC27A2 or ACSL1 or ACSL6 or ACSL5 or MEIKIN Closed in the default model.

47. MAR00357, EC 6.2.1.3
   (8Z,11Z,14Z,17Z)-eicosatetraenoyl-CoA + AMP + PPi <-> ATP + CoA + omega-3-arachidonic acid  (cytosol)
   Genes: ACSL4 or ACSBG1 or ACSL3 or ACSBG2 or SLC27A2 or ACSL1 or ACSL6 or ACSL5 or MEIKIN

48. MAR00361, EC 6.2.1.3
   (5Z,8Z,11Z,14Z,17Z)-eicosapentaenoyl-CoA + AMP + PPi -> ATP + CoA + EPA  (cytosol)
   Genes: ACSL4 or ACSBG1 or ACSL3 or ACSBG2 or SLC27A2 or ACSL1 or ACSL6 or ACSL5 or MEIKIN
   Evidence: PMID 10479480, 9784915, 10479480, 9784915 Closed in the default model.

49. MAR00365, EC 6.2.1.3
   (7Z,10Z,13Z,16Z,19Z)-docosapentaenoyl-CoA + AMP + PPi <-> ATP + CoA + DPA  (cytosol)
   Genes: ACSL4 or ACSBG1 or ACSL3 or ACSBG2 or SLC27A2 or ACSL1 or ACSL6 or ACSL5 or MEIKIN

50. MAR00369, EC 6.2.1.3
   (9Z,12Z,15Z,18Z,21Z)-TPA + ATP + CoA <-> (9Z,12Z,15Z,18Z,21Z)-tetracosapentaenoyl-CoA + AMP + PPi  (cytosol)
   Genes: ACSL4 or ACSBG1 or ACSL3 or ACSBG2 or SLC27A2 or ACSL1 or ACSL6 or ACSL5 or MEIKIN

51. MAR00373, EC 6.2.1.3
   (6Z,9Z,12Z,15Z,18Z,21Z)-THA + ATP + CoA <-> (6Z,9Z,12Z,15Z,18Z,21Z)-tetracosahexaenoyl-CoA + AMP + PPi  (cytosol)
   Genes: ACSL4 or ACSBG1 or ACSL3 or ACSBG2 or SLC27A2 or ACSL1 or ACSL6 or ACSL5 or MEIKIN
   Evidence: PMID 9784915, 9784915

52. MAR00377, EC 6.2.1.3
   (4Z,7Z,10Z,13Z,16Z,19Z)-docosahexaenoyl-CoA + AMP + PPi <-> ATP + CoA + DHA  (cytosol)
   Genes: ACSL4 or ACSBG1 or ACSL3 or ACSBG2 or SLC27A2 or ACSL1 or ACSL6 or ACSL5 or MEIKIN

53. MAR00381, EC 6.2.1.3
   (11Z,14Z,17Z)-eicosatrienoic acid + ATP + CoA <-> (11Z,14Z,17Z)-eicosatrienoyl-CoA + AMP + PPi  (cytosol)
   Genes: ACSL4 or ACSBG1 or ACSL3 or ACSBG2 or SLC27A2 or ACSL1 or ACSL6 or ACSL5 or MEIKIN

54. MAR00385, EC 6.2.1.3
   13,16,19-docosatrienoic acid + ATP + CoA <-> 13,16,19-docosatrienoyl-CoA + AMP + PPi  (cytosol)
   Genes: ACSL4 or ACSBG1 or ACSL3 or ACSBG2 or SLC27A2 or ACSL1 or ACSL6 or ACSL5 or MEIKIN

55. MAR00389, EC 6.2.1.3
   10,13,16,19-docosatetraenoic acid + ATP + CoA <-> 10,13,16,19-docosatetraenoyl-CoA + AMP + PPi  (cytosol)
   Genes: ACSL4 or ACSBG1 or ACSL3 or ACSBG2 or SLC27A2 or ACSL1 or ACSL6 or ACSL5 or MEIKIN

56. MAR00393, EC 6.2.1.3
   12,15,18,21-tetracosatetraenoic acid + ATP + CoA <-> 12,15,18,21-tetracosatetraenoyl-CoA + AMP + PPi  (cytosol)
   Genes: ACSL4 or ACSBG1 or ACSL3 or ACSBG2 or SLC27A2 or ACSL1 or ACSL6 or ACSL5 or MEIKIN

57. MAR00397, EC 6.2.1.3
   AMP + linoleoyl-CoA + PPi <-> ATP + CoA + linoleate  (cytosol)
   Genes: ACSL4 or ACSBG1 or ACSL3 or ACSBG2 or SLC27A2 or ACSL1 or ACSL6 or ACSL5 or MEIKIN
   Evidence: PMID 8584017
   MetaNetX MNXR99175

58. MAR00401, EC 6.2.1.3
   AMP + gamma-linolenoyl-CoA + PPi -> ATP + CoA + gamma-linolenate  (cytosol)
   Genes: ACSL4 or ACSBG1 or ACSL3 or ACSBG2 or SLC27A2 or ACSL1 or ACSL6 or ACSL5 or MEIKIN
   Evidence: PMID 8584017 Closed in the default model.

59. MAR00405, EC 6.2.1.3
   AMP + dihomo-gamma-linolenoyl-CoA + PPi <-> ATP + CoA + dihomo-gamma-linolenate  (cytosol)
   Genes: ACSL4 or ACSBG1 or ACSL3 or ACSBG2 or SLC27A2 or ACSL1 or ACSL6 or ACSL5 or MEIKIN

60. MAR00409, EC 6.2.1.3
   AMP + arachidonyl-CoA + PPi -> arachidonate + ATP + CoA  (cytosol)
   Genes: ACSL4 or ACSBG1 or ACSL3 or ACSBG2 or SLC27A2 or ACSL1 or ACSL6 or ACSL5 or MEIKIN
   Evidence: PMID 8584017, 12525535, 11889465
   KEGG R01598; MetaNetX MNXR99183 Closed in the default model.

61. MAR00413, EC 6.2.1.3
   (7Z,10Z,13Z,16Z)-docosatetraenoyl-CoA + AMP + PPi <-> adrenic acid + ATP + CoA  (cytosol)
   Genes: ACSL4 or ACSBG1 or ACSL3 or ACSBG2 or SLC27A2 or ACSL1 or ACSL6 or ACSL5 or MEIKIN

62. MAR00417, EC 6.2.1.3
   (9Z,12Z,15Z,18Z)-TTA + ATP + CoA <-> (9Z,12Z,15Z,18Z)-tetracosatetraenoyl-CoA + AMP + PPi  (cytosol)
   Genes: ACSL4 or ACSBG1 or ACSL3 or ACSBG2 or SLC27A2 or ACSL1 or ACSL6 or ACSL5 or MEIKIN

63. MAR00421, EC 6.2.1.3
   (6Z,9Z,12Z,15Z,18Z)-TPA + ATP + CoA <-> (6Z,9Z,12Z,15Z,18Z)-tetracosapentaenoyl-CoA + AMP + PPi  (cytosol)
   Genes: ACSL4 or ACSBG1 or ACSL3 or ACSBG2 or SLC27A2 or ACSL1 or ACSL6 or ACSL5 or MEIKIN
   Evidence: PMID 10479480, 9784915, 10479480, 9784915

64. MAR00425, EC 6.2.1.3
   (4Z,7Z,10Z,13Z,16Z)-DPA + ATP + CoA <-> (4Z,7Z,10Z,13Z,16Z)-docosapentaenoyl-CoA + AMP + PPi  (cytosol)
   Genes: ACSL4 or ACSBG1 or ACSL3 or ACSBG2 or SLC27A2 or ACSL1 or ACSL6 or ACSL5 or MEIKIN

65. MAR00429, EC 6.2.1.3
   (11Z,14Z)-eicosadienoic acid + ATP + CoA <-> (11Z,14Z)-eicosadienoyl-CoA + AMP + PPi  (cytosol)
   Genes: ACSL4 or ACSBG1 or ACSL3 or ACSBG2 or SLC27A2 or ACSL1 or ACSL6 or ACSL5 or MEIKIN

66. MAR00433, EC 6.2.1.3
   (13Z,16Z)-docosadienoic acid + ATP + CoA <-> (13Z,16Z)-docosadienoyl-CoA + AMP + PPi  (cytosol)
   Genes: ACSL4 or ACSBG1 or ACSL3 or ACSBG2 or SLC27A2 or ACSL1 or ACSL6 or ACSL5 or MEIKIN

67. MAR00437, EC 6.2.1.3
   10,13,16-docosatrienoyl-CoA + AMP + PPi <-> 10,13,16-docosatriynoic acid + ATP + CoA  (cytosol)
   Genes: ACSL4 or ACSBG1 or ACSL3 or ACSBG2 or SLC27A2 or ACSL1 or ACSL6 or ACSL5 or MEIKIN

Genes: ACSM3, ACSM2B, ACSM1, ACSM5, ACSM2A, ACSM4, ACSL4, ACSBG1, ACSL3, ACSBG2, SLC27A2, ACSL1, ACSL6, ACSL5, MEIKIN, ACOT2, ACOT4